AGORA2 Vibrio mimicus CAIM 602, a genome-scale metabolic model of Vibrio mimicus CAIM 602: subsystems with one or two reactions

1. 2-chloro-2,5-dihydro-5-oxofuran-2-acetate lyase (decyclizing)
   2-Chloro-cis,cis-muconate + H+ <-> Hydrochloric Acid + trans-4-Carboxymethylenebut-2-en-4-olide  (cytosol)
   Genes: DYA86_RS13295
2. (2R)-2-chloro-2,5-dihydro-5-oxofuran-2-acetate lyase (ring-opening)
   2-Chloro-2,5-dihydro-5-oxofuran-2-acetate <-> 3-Chloro-cis,cis-muconate + H+  (cytosol)
   Genes: DYA86_RS13295
Subsystem: Chlorocyclohexane and chlorobenzene degradation

1. 2-Methylbenzaldehyde: NADP+ Oxidoreductase
   2-Methylbenzaldehyde + H2O + NADP+ <-> 2-Methylbenzoic acid + 2 H+ + NADPH  (cytosol)
   Genes: epd
Subsystem: Xylene degradation

1. 3-Hydroxypropionyl-CoA hydro-lyase
   3-hydroxypropanoyl-CoA(4-) <-> H2O + acryloyl-CoA(4-)  (cytosol)
   Genes: (D908_RS00765 or D908_RS10735) or (edd or D908_RS08695)
Subsystem: Carbon fixation pathways in prokaryotes

1. 3-oxoadipyl-CoA thiolase, EC 2.3.1.174
   CoA + 3-Oxoadipyl-CoA -> Acetyl-CoA + Succinyl-CoA  (cytosol)
   Genes: ectA
2. 3-oxoadipate enol-lactone hydrolase, EC 3.1.1.24
   5-Oxo-4,5-dihydrofuran-2-acetate + H2O -> 3-Oxoadipate + H+  (cytosol)
   Genes: D908_RS03240 or DYA86_RS11000
Subsystem: Benzoate degradation

1. 2 aminoethylphosphonate pyruvate transaminase, EC 2.6.1.37
   (2-Aminoethyl)phosphonate + Pyruvate -> L-alanine + Phosphonoacetaldehyde  (cytosol)
   Genes: D908_RS05205
Subsystem: Phosphonate and phosphinate metabolism

1. Acyl-CoA:1-O-alk-1-enyl-glycero-3-phosphocholine 2-O-acyltransferase
   Acyl coenzyme A + 1-Alkenylglycerophosphocholine <-> Choline plasmalogen + CoA + H+  (cytosol)
   Genes: DYA86_RS16505
Subsystem: Ether lipid metabolism

1. L-ascorbate 6-phosphate lactonase, EC 3.1.1.-
   L-ascorbate-6-phosphate + H2O -> 3-keto-L-gulonate-6-phosphate + H+  (cytosol)
   Genes: D908_RS06265
2. L-Gulono-1,4-lactone lactonohydrolase
   L-gulono-1,4-lactone + H2O <-> L-gulonate + H+  (cytosol)
   Genes: pth
Subsystem: Ascorbate and aldarate metabolism

1. Beta-D-Glucosyl-2-Coumarinate Glucohydrolase, EC 3.2.1.21
   cis-beta-D-Glucosyl-2-hydroxycinnamate + H2O -> cis-2-coumarate + D-glucose + H+  (cytosol)
   Genes: D908_RS04590
Subsystem: Stilbene, coumarine and lignin synthesis

1. biuret amidohydrolase
   Biuret + H2O <-> Allophanate + Ammonium  (cytosol)
   Genes: D908_RS04765 or D908_RS11340 or def or def
2. Biuret amidohydrolase
   Biuret + H2O + H+ <-> CO2 + Ammonium + Urea  (cytosol)
   Genes: D908_RS04765 or def or def or D908_RS11340
Subsystem: Atrazine degradation

1. (3S)-citryl-CoA oxaloacetate-lyase (acetyl-CoA-forming)
   (3S)-Citryl-CoA <-> Acetyl-CoA + H+ + Oxaloacetate  (cytosol)
   Genes: D908_RS12710 or pabC
Subsystem: C5-branched dibasic acid metabolism

1. Cyanoglycoside glucohydrolase
   Cyanoglucoside + H2O <-> Cyanohydrin + D-glucose  (cytosol)
   Genes: D908_RS04590
2. (Z)-phenylacetaldehyde-oxime hydro-lyase
   (Z)-Phenylacetaldehyde oxime <-> Benzyl cyanide + H2O  (cytosol)
   Genes: D908_RS07445 or D908_RS04440 or alr or alr
Subsystem: Cyanoamino acid metabolism

1. 2,3-Dimethylmalate pyruvate-lyase
   2,3-Dimethylmalate <-> Propionate + Pyruvate  (cytosol)
   Genes: menB
Subsystem: Nicotine degradation

1. alpha,beta-Dihydroxyethyl-TPP:formaldehyde glycolaldehydetransferase
   alpha,beta-Dihydroxyethyl-ThDP + formaldehyde <-> glycerone + H+ + Thiamine diphosphate  (cytosol)
   Genes: dxs
2. D-Xylulose-5-phosphate:formaldehyde glycolaldehydetransferase
   formaldehyde + D-xylulose 5-phosphate(2-) <-> glycerone + Glyceraldehyde 3-phosphate  (cytosol)
   Genes: dxs
Subsystem: Methane metabolism

1. NADH:trimethylamine-N-oxide oxidoreductase, irreversible
   FAD + H2O + trimethylamine -> FADH2 + H+ + Trimethylamine N-oxide  (cytosol)
   Genes: D908_RS04980
2. NADH:trimethylamine-N-oxide oxidorductase, irreversible
   2 H+ + NADH + Trimethylamine N-oxide -> H2O + NAD+ + trimethylamine  (cytosol)
   Genes: D908_RS04980
Subsystem: Primary amine metabolism

1. B-galactosidase (Lactulose)
   H2O + Lactulose -> D-Fructose + D-Galactose  (cytosol)
   Genes: 1259812.3.399_12.peg
Subsystem: Heparan sulfate degradation

1. glutamyl-tRNA reductase, EC 1.2.1.70
   L-Glutamyl-tRNA(Glu) + H+ + NADPH -> L-Glutamate 1-semialdehyde + NADP+ + tRNA (Glu)  (cytosol)
   Genes: hemA or D908_RS02090
2. Glutamyl-tRNA synthetase, EC 6.1.1.17
   ATP + L-glutamate + tRNA (Glu) -> AMP + L-Glutamyl-tRNA(Glu) + Diphosphate  (cytosol)
   Genes: D908_RS17385
Subsystem: tRNA Charging

1. Beta-Galactosidase, EC 3.2.1.23
   gibberellin A1(1-) + H2O -> GA2 + D-Galactose  (cytosol)
   Genes: DYA86_RS07925 or D908_RS16870
Subsystem: Glycosphingolipid metabolism

1. Glutathione Peroxidase, EC 1.11.1.9
   5(S)-HPETE(1-) + 2 Reduced glutathione -> 5(S)-HETE + Oxidized glutathione + H2O  (cytosol)
   Genes: DYA86_RS14910
Subsystem: Arachidonic acid metabolism

1. S-Adenosyl-L-Methionine:Protein-C-Terminal-S-Farnesyl-L-Cysteine O-Methyltransferase, EC 2.1.1.100
   Protein C-Terminal S-Farnesyl-L-Cysteine + S-Adenosyl-L-methionine -> Protein C-Terminal S-Farnesyl-L-Cysteine Methyl Ester + S-Adenosyl-L-homocysteine + H+  (cytosol)
   Genes: WP_005526924.1
Subsystem: Ubiquinone synthesis

1. isochorismatase, EC 3.3.2.1
   H2O + Isochorismate -> 2,3-Dihydro-2,3-dihydroxybenzoate + Pyruvate  (cytosol)
   Genes: DYA86_RS20800 or D908_RS09040 or D908_RS0119710
Subsystem: Biosynthesis of siderophore group nonribosomal peptides

1. [Protein]-L-serine epimerase
   Protein serine <-> [Protein]-D-serine  (cytosol)
   Genes: D908_RS06530 or WP_005525437.1
2. ATP:protein-L-histidine N(pi)-phosphotransferase
   ATP + Protein histidine -> ADP + H+ + Protein N-pros-phosphohistidine  (cytosol)
   Genes: DYA86_RS14160 or D908_RS11020 or D908_RS00380 or DYA86_RS01930
Subsystem: Histone phosphorylation

1. cis-2-Methyl-5-isopropylhexa-2,5-dienal dehydrogenase
   cis-2-Methyl-5-isopropylhexa-2,5-dienal + H2O + NAD+ <-> cis-2-Methyl-5-isopropylhexa-2,5-dienoic acid + 2 H+ + NADH  (cytosol)
   Genes: DYA86_RS06820 or D908_RS12635 or asd or D908_RS02400
2. trans-2-Methyl-5-isopropylhexa-2,5-dienal dehydrogenase
   H2O + NAD+ + trans-2-Methyl-5-isopropylhexa-2,5-dienal <-> 2 H+ + NADH + trans-2-Methyl-5-isopropylhexa-2,5-dienoic acid  (cytosol)
   Genes: D908_RS02400 or asd or D908_RS12635 or DYA86_RS06820
Subsystem: Limonene and pinene degradation

1. Spore photoproduct lyase (EC 4.1.99.-)
   2-Methylnaphthalene + Fumarate -> Naphthyl-2-methyl-succinic acid  (cytosol)
   Genes: ribBA or ribB
Subsystem: Naphthalene degradation

1. Ornithine racemase
   Ornithine <-> D-ornithinium(1+)  (cytosol)
   Genes: D908_RS00765 or D908_RS10735
Subsystem: D-Arginine and D-ornithine metabolism

1. Oxalate:CoA ligase (AMP-forming), EC 6.2.1.8
   ATP + CoA + H+ + oxalate(2-) <-> AMP + oxalyl-CoA + Diphosphate  (cytosol)
   Genes: D908_RS16675
Subsystem: Oxalate metabolism

1. phosphonoacetaldehyde hydrolase, EC 3.11.1.1
   H2O + Phosphonoacetaldehyde -> Acetaldehyde + phosphate  (cytosol)
   Genes: phnX or D908_RS05215
Subsystem: Aminophosphonate metabolism

1. (R)-Pantetheine Amidohydrolase, EC 3.5.1.92
   H2O + pantetheine -> cysteaminium + (R)-Pantothenate  (cytosol)
   Genes: DYA86_RS02635 or D908_RS09525
2. ATP:Pantothenate 4-Phosphotransferase, EC 2.7.1.33
   N-[(R)-pantothenoyl]-L-cysteinate + ATP <-> N-((R)-4-Phosphopantothenoyl)-L-cysteine + ADP + H+  (cytosol)
   Genes: D908_RS04375
Subsystem: CoA catabolism

1. Inorganic Diphosphatase, EC 3.6.1.1
   H2O + Diphosphate -> H+ + 2 phosphate  (cytosol)
   Genes: (DYA86_RS08300 or D908_RS04965 or D908_RS16530 or DYA86_RS04750) or (D908_RS14235 or ppa)
Subsystem: Oxidative phosphorylation

1. Sedoheptulose 1,7-bisphosphate 1-phosphohydrolase
   H2O + Sedoheptulose 1,7-bisphosphate -> phosphate + Sedoheptulose 7-phosphate  (cytosol)
   Genes: D908_RS10010
Subsystem: Carbon fixation in photosynthetic organisms

1. S-Adenosyl-L-methionine:unsaturated-phospholipid methyltransferase
   S-Adenosyl-L-methionine + Phospholipid olefinic fatty acid <-> S-Adenosyl-L-homocysteine + H+ + Phospholipid methylene fatty acid  (cytosol)
   Genes: D908_RS07240
2. tetrahydropalmatine:oxygen oxidoreductase
   H+ + 2 O2 + Tetrahydropalmatine -> 2 Hydrogen peroxide + Palmatine  (cytosol)
   Genes: pyrD
Subsystem: Isoquinoline alkaloid biosynthesis

1. Se-Adenosylselenohomocysteine Hydrolase, EC 3.3.1.1
   H2O + Se-Adenosylselenohomocysteine -> Adenosine + Selenohomocysteine  (cytosol)
   Genes: D908_RS0119710 or D908_RS09040 or DYA86_RS20800
2. Selenophosphate Synthase, EC 2.7.9.3
   ATP + H2O + Selenide -> AMP + phosphate + Selenophosphate  (cytosol)
   Genes: glpE
Subsystem: Selenoamino acid metabolism

1. Alcohol Dehydrogenase Bile Acid Biosynthesis
   NAD+ + 5beta-cholestane-3alpha,7alpha,26-triol <-> H+ + NADH + 3alpha,7alpha-dihydroxy-5beta-cholestan-26-al  (cytosol)
   Genes: D908_RS06235 or D908_RS05245 or DYA86_RS15850 or yiaY
Subsystem: Bile acid synthesis